KBase model GCF_000525635.1: Naphthalene degradation
Organism: Kutzneria viridogrisea DSM 43870
3 reactions and 6 genes.
The model file names no subsystems; reactions are grouped by the subsystem or pathway that their identifiers have in BiGG, VMH, KEGG or MetaCyc, so a group may be only a fragment of its pathway.

1. salicylate,NADH:oxygen oxidoreductase (1-hydroxylating,decarboxylating) (rxn04724_c0), EC 1.14.13.1
   NADH + O2 + 2 H+ + 3-Methylsalicylate -> H2O + NAD + CO2 + 3-Methylcatechol  (cytosol)
   Genes: KALB_RS17170 and KALB_RS11785 and KALB_RS11700 and KALB_RS25345 and KALB_RS21640 and KALB_RS16180
   KEGG R06915

2. salicylate,NADH:oxygen oxidoreductase (1-hydroxylating,decarboxylating) (rxn04748_c0), EC 1.14.13.1
   NADH + O2 + 2 H+ + m-Cresotic acid -> H2O + NAD + CO2 + 4-Methylcatechol  (cytosol)
   Genes: KALB_RS17170 and KALB_RS11785 and KALB_RS11700 and KALB_RS25345 and KALB_RS21640 and KALB_RS16180
   KEGG R06939

3. salicylate,NADH:oxygen oxidoreductase (1-hydroxylating,decarboxylating) (rxn04745_c0), EC 1.14.13.1
   NADH + O2 + 2 H+ + 4-Hydroxymethylsalicylate -> H2O + NAD + CO2 + 4-Hydroxymethylcatechol  (cytosol)
   Genes: KALB_RS17170 and KALB_RS11785 and KALB_RS11700 and KALB_RS25345 and KALB_RS21640 and KALB_RS16180
   KEGG R06936